Organism: Rattus norvegicus
Category: Metabolic
Propagated by homology from PW017618

Description:
A triglyceride (TG, triacylglycerol, TAG, or triacylglyceride) is an ester derived from glycerol and three fatty acids. Triglycerides are the main constituents of body fat in humans and other animals, as well as vegetable fat. They are also present in the blood to enable the bidirectional transference of adipose fat and blood glucose from the liver, and are a major component of human skin oils. (Wikipedia) De novo biosynthesis of triglycerides is also known as the phosphatidic acid pathway, and it is mainly associated with the liver and adipose tissue. All membrane-localized enzymes are coloured dark green in the image. First, dihydroxyacetone phosphate (or glycerone phosphate) from glycolysis is used by the cytosolic enzyme glycerol-3-phosphate dehydrogenase [NAD(+)] to synthesize sn-glycerol 3-phosphate. Second, the mitochondrial outer membrane enzyme glycerol-3-phosphate acyltransferase esterifies an acyl-group to the sn-1 position of sn-glycerol 3-phosphate to form 1-acyl-sn-glycerol 3-phosphate (lysophosphatidic acid or LPA). The next three steps are localized to the endoplasmic reticulum membrane. The enzyme 1-acyl-sn-glycerol-3-phosphate acyltransferase converts LPA into phosphatidic acid (1,2-diacyl-sn-glycerol 3-phosphate) by esterifying an acyl-group to the sn-2 position of the glycerol backbone. Next, magnesium-dependent phosphatidate phosphatase catalyzes the conversion of phosphatidic acid into diacylglycerol. Last, the enzyme diacylglycerol O-acyltransferase synthesizes triacylglycerol from diacylglycerol and a fatty acyl-CoA.

Proteins:
Glycerol-3-phosphate dehydrogenase [NAD(+)], cytoplasmic (Gpd1, Q5I0F4)

Metabolites:
cis-Vaccenoyl-CoA; Coenzyme A; DG(14:0/22:5(4Z,7Z,10Z,13Z,16Z)/0:0); Dihydroxyacetone phosphate; Glycerol 3-phosphate; Hydrogen Ion; LysoPA(14:0/0:0); NAD; NADH; Osbondoyl-CoA; PA(14:0/22:5(4Z,7Z,10Z,13Z,16Z)); Phosphate; Tetradecanoyl-CoA ; TG(14:0/22:5(4Z,7Z,10Z,13Z,16Z)/18:1(11Z)); Water

Reactions among these elements:
1. Dihydroxyacetone phosphate + NADH => Glycerol 3-phosphate + NAD; catalysed by Glycerol-3-phosphate dehydrogenase [NAD(+)], cytoplasmic
2. Tetradecanoyl-CoA  + Glycerol 3-phosphate => Coenzyme A + LysoPA(14:0/0:0); catalysed by Glycerol-3-phosphate acyltransferase (Gpat2), glycerol-3-phosphate acyltransferase
3. LysoPA(14:0/0:0) + Osbondoyl-CoA => Coenzyme A + PA(14:0/22:5(4Z,7Z,10Z,13Z,16Z)); catalysed by 1-Acyl-sn-glycerol-3-phosphate acyltransferase
4. PA(14:0/22:5(4Z,7Z,10Z,13Z,16Z)) + Water => DG(14:0/22:5(4Z,7Z,10Z,13Z,16Z)/0:0) + Phosphate; catalysed by Phosphatidate phosphatase
5. DG(14:0/22:5(4Z,7Z,10Z,13Z,16Z)/0:0) + cis-Vaccenoyl-CoA => TG(14:0/22:5(4Z,7Z,10Z,13Z,16Z)/18:1(11Z)) + Coenzyme A; catalysed by Diacylglycerol O-acyltransferase

Pathway: De Novo Triacylglycerol Biosynthesis TG(14:0/22:5(4Z,7Z,10Z,13Z,16Z)/18:1(11Z)) (PW169264)